iZ_1308 (pascalaldo/bigg_models_data): Exchange and demand reactions
Organism: an organism or community that the file does not name
219 reactions.

Boundary reactions, cytosol, leaves the system: p-Cresol; Aminoacetaldehyde; (2R,4S)-2-methyl-2,3,3,4-tetrahydroxytetrahydrofuran; Oxamate.

Boundary reactions, extracellular space, leaves the system: (R)-Propane-1,2-diol; (S)-Propane-1,2-diol; 1,4-alpha-D-glucan; 2',3'-Cyclic AMP; 2',3'-Cyclic CMP; 2',3'-Cyclic GMP; 2',3'-Cyclic UMP; 2,3-diaminopropionate; meso-2,6-Diaminoheptanedioate; 3,4-Dihydroxyphenylacetaldehyde; 3'-AMP; 3'-cmp; 3'-GMP; 3-hydroxycinnamic acid; 3-Hydroxypropanoate; 3-(3-hydroxy-phenyl)propionate; 3'-UMP; 5-Dehydro-D-gluconate; 5-Methylthio-D-ribose; L-alanine-D-glutamate; L-alanine-D-glutamate-meso-2,6-diaminoheptanedioate; L-alanine-D-glutamate-meso-2,6-diaminoheptanedioate-D-alanine; L-alanine-L-glutamate; N-Acetyl-D-galactosamine 1-phosphate; N-Acetyl-D-glucosamine 1-phosphate; N-Acetylmuramate; 4-Amino-4-deoxy-L-arabinose modified core oligosaccharide lipid A; O-Acetyl-L-serine; silver; Agmatine; beta-Alanine; D-Alanine; L-Alanine; D-Allose; N-Acetyl-D-glucosamine(anhydrous)N-Acetylmuramic acid; L-Arabinose; aerobactin minus Fe3; Aerobactin; L-Arginine; L-Ascorbate; L-Asparagine; L-Aspartate; Chloramphenicol; core oligosaccharide lipid A; core oligosaccharide lipid A diphosphate; coprogen; coprogen unloaded (no Fe(III)); D-Carnitine; Cu+; Hydrogen cyanide; D-Cysteine; L-Cysteine; Deoxyadenosine; dAMP; Decanoate (n-C10:0); dCMP; dGMP; Dihydroxyacetone; dIMP; doxorubicin; dUMP; (enterobacterial common antigen)x4 core oligosaccharide lipid A; phosphoethanolamine KDO(2)-lipid (A); Enterochelin; D-Fructose 6-phosphate; Fe(III)dicitrate; ferric 2,3-dihydroxybenzoylserine; Fe(III)hydroxamate; Fe(III)hydoxamate, unloaded; Ferrichrome minus Fe(III); Fe-enterobactin; ferroxamine; ferroxamine minus Fe(3); fructoselysine; L-Fucose; fusidic acid; D-Glucose 1-phosphate; sn-Glycero-3-phosphocholine; sn-Glycero-3-phosphoethanolamine; Glycerophosphoglycerol; sn-Glycero-3-phospho-1-inositol; Glycerophosphoserine; beta D-Galactose; alpha-D-Galactose 1-phosphate; D-Galactarate; D-Galactonate; L-Galactonate; D-Glucosamine 6-phosphate; GDP; D-Glucuronate 1-phosphate; L-Glutamine; L-Glutamate; D-Glyceraldehyde; (R)-Glycerate; Glycerol 2-phosphate; GMP; hepta-acylated core oligosaccharide lipid A (E. coli); hepta-acylated KDO(2)-lipid (A); Hexadecenoate (n-C16:1); L-Histidine; L-Homoserine; Hexanoate (n-C6:0); L-Idonate; L-Isoleucine; IMP; KDO(2)-lipid IV(A); D-Lactate; L-Lactate; L-Leucine; KDO(2)-lipid (A); cold adapted KDO(2)-lipid (A); Lipoate; L-Lysine; L-Lyxose; D-Malate; L-Malate; Maltopentaose; Maltotetraose; 2(alpha-D-Mannosyl)-D-glycerate; D-Methionine; L-Methionine; L-methionine-R-sulfoxide; L-Methionine Sulfoxide; minocycline; myo-Inositol hexakisphosphate; S-Methyl-L-methionine; novobiocin; (O16 antigen)x4 core oligosaccharide lipid A; Superoxide anion; octanoate (n-C8:0); Phenylacetaldehyde; L-Phenylalanine; (R)-Pantothenate; L-Proline; L-Prolinylglycine; psicoselysine; O-Phospho-L-serine; Quinate; alpha-D-Ribose 5-phosphate; rifampin; D-Ribose; D-Sorbitol; D-Serine; L-Serine; sulfur dioxide; D-tartrate; L-tartrate; Thiocyanate; L-Threonine; L-Threonine O-3-phosphate.

Boundary reactions, extracellular space, leaves the system: L-Tryptophan; tetradecenoate (n-C14:1); tetracycline; L-Tyrosine; Phosphotyrosine; UDP-N-acetyl-D-glucosamine; UDP-N-acetyl-D-galactosamine; UDPglucose; UDPgalactose; UDP-D-glucuronate; UMP; L-Valine; Xanthosine 5'-phosphate; D-Xylose; L-Xylulose; tricarballylate; Ferrioxamine-B; Trithionate; 4-Hydroxy-L-threonine; Ferrioxamine-E-fe; Ferrioxamine-E; Phosphoenolpyruvate; 2-3-dihydroxybenzoylserine trimer; Salmochelin-S4; D-Tagatose; Salmochelin-S2-Fe-III; L-Cystine; 2-3-dihydroxybenzoylserine trimer-Fe-III; Ferrioxamine-B-fe; Salmochelin-S4-Fe-III; D-Glycerate-2-phosphate; Formamide; Membrane LPS mixture; Salmochelin-SX; 2-Aminoethylphosphonate; Isocitrate; O-antigen-x20-core-oligosaccharide-lipid-A; residual-atoms-of-reaction-DMBZIDSYN; Ferrioxamine-G-fe; Salmochelin-S2; N-Ribosylnicotinamide; Aminoimidazole-riboside; 1-deoxy-D-xylulose; 3-Phospho-D-glycerate; Undecaprenyl diphosphate galactose-rhamnose-mannose-abequose; Undecaprenyl diphosphate galactose-rhamnose-mannose-abequose-acetyl; L-gulonate; Ferrioxamine-G; Ribitol; D-Arabitol; Iron; KO-KDO-LIPID A; 3 Hydroxyphenylacetic acid; 4 Hydroxyphenylacetic acid; 3 Nitrotyramine; 6 Aminopenicillanic acid; Penicillin G; O6 antigen x4 core oligosaccharide lipid A; D-Arabinose; 4-Hydroxyphenylacetate.

Boundary reactions, extracellular space, both ways: D-Glucose; selenite; tungstate.

Boundary reactions, extracellular space, closed by default: Chitobiose.

Boundary reactions, periplasm, leaves the system: 2 3 2'3' Tetrakis beta hydroxymyristoyl D glucosaminyl 1 6 beta D glucosamine 1 4' bisphosphate.